Histidine metabolism in Lactobacillus crispatus
Subsystem of Lactobacillus crispatus strain PSS7772C (Tjmoutinho/Lactobacillus), a genome-scale metabolic model of Lactobacillus crispatus. It holds 4 reactions and 4 genes.
The model file names no subsystems; reactions are grouped by the subsystem or pathway that their identifiers have in BiGG, VMH, KEGG or MetaCyc, so a group may be only a fragment of its pathway.

1. beta-Alanyl-N(pai)-methyl-L-histidine hydrolase (rxn02353_c), EC 3.4.13.20, 3.4.13.5
   H2O + Anserine ⇌ beta-Alanine + 1-Methylhistidine  (cytosol)
   Genes: 47770__SBML_DOT$SBML_DOT__peg_._1519

2. N-Formyl-L-aspartate amidohydrolase (rxn00376_c), EC 3.5.1.15, 3.5.1.8
   H2O + N-Formyl-L-aspartate ⇌ L-Aspartate + Formate  (cytosol)
   Genes: 47770__SBML_DOT$SBML_DOT__peg_._1344

3. L-histidine carboxy-lyase (histamine-forming) (rxn00866_c), EC 4.1.1.22, 4.1.1.28
   H+ + L-Histidine ⇌ CO2 + Histamine  (cytosol)
   Genes: 47770__SBML_DOT$SBML_DOT__peg_._754

4. 5-Formiminotetrahydrofolate:L-glutamate N-formiminotransferase (rxn01641_c), EC 2.1.2.5
   L-Glutamate + 5-Formiminotetrahydrofolate ⇌ Tetrahydrofolate + N-Formimino-L-glutamate  (cytosol)
   Genes: 47770__SBML_DOT$SBML_DOT__peg_._1391